One subsystem of Model Exported from COBRA Toolbox (emilpaulitz/PCM), a genome-scale metabolic model of Arabidopsis thaliana: 22 reactions and 42 genes.

1. N6-(1,2-dicarboxyethyl)AMP AMP-lyase (fumarate-forming), EC 4.3.2.2
   adenylo-succinate -> Adenosine 5-monophosphate + Fumarate  (chloroplast)

2. 2-(Nomega-L-arginino)succinate arginine-lyase (fumarate-forming), EC 4.3.2.1
   N-(L-Arginino)succinate <-> L-Arginine + 2 H+, proton + Fumarate  (chloroplast)
   Genes: LOC11423209

3. L-glutamate:NAD+ oxidoreductase (transaminating), EC 1.4.1.14
   NADH + alpha-Ketoglutarate, 2-Oxoglutarate + Glutamine + H+, proton -> NAD+ + 2 Glutamate  (chloroplast)
   Genes: lcl_NC_053042.1_prot_XP_013466268.1_1116 or lcl_NC_053042.1_prot_XP_024631241.1_1117

4. L-alanine:2-oxoglutarate aminotransferase, EC 2.6.1.2
   alpha-Ketoglutarate, 2-Oxoglutarate + L-Alanine <-> Pyruvate + Glutamate  (chloroplast)
   Genes: lcl_NC_053046.1_prot_XP_003613139.1_1822 or lcl_NC_053049.1_prot_XP_003627448.1_911

5. Asp aminotransferase, EC 2.6.1.12
   Oxaloacetate + L-Alanine <-> Pyruvate + Aspartate  (chloroplast)
   Genes: lcl_NC_053042.1_prot_XP_013465824.1_359

6. L-Aspartate:2-oxoglutarate aminotransferase, EC 2.6.1.1
   alpha-Ketoglutarate, 2-Oxoglutarate + Aspartate <-> Glutamate + Oxaloacetate  (chloroplast)
   Genes: LOC25481947 or lcl_NC_053042.1_prot_XP_013465824.1_359

7. 5-phosphoribosylamine:diphosphate phospho-alpha-D-ribosyltransferase (glutamate-amidating), EC 2.4.2.14
   Diphosphate, Pyrophosphate + Glutamate + 5-phospho-beta-D-ribosylaminium <-> H2O, water + Glutamine + 5-Phosphoribosyl 1-pyrophosphate  (chloroplast)
   Genes: LOC11438087

8. L-glutamine amidohydrolase, EC 1.4.7.1, 2.6.1.85, 6.3.4.2, 6.3.5.5
   H2O, water + Glutamine -> Ammonia + Glutamate  (chloroplast)
   Genes: lcl_NC_053042.1_prot_XP_013466268.1_1116 or lcl_NC_053042.1_prot_XP_024631241.1_1117 or lcl_NC_053048.1_prot_XP_003625007.2_3339

9. L-glutamate:NADP+ oxidoreductase (deaminating), EC 1.4.1.13, 1.4.1.3, 1.4.1.4
   H2O, water + NADP+ + Glutamate <-> NADPH + Ammonia + alpha-Ketoglutarate, 2-Oxoglutarate + H+, proton  (chloroplast)
   Genes: P28998
   Note: Imported from aragem model, gpr from Uniprot

10. L-glutamate:NADP+ oxidoreductase (transaminating), EC 1.4.1.13
   NADPH + alpha-Ketoglutarate, 2-Oxoglutarate + Glutamine + H+, proton -> NADP+ + 2 Glutamate  (chloroplast)
   Genes: lcl_NC_053042.1_prot_XP_013466268.1_1116 or lcl_NC_053042.1_prot_XP_024631241.1_1117

11. L-glutamate:NAD+ oxidoreductase (deaminating), EC 1.4.1.14, 1.4.1.2, 1.4.1.3
   H2O, water + NAD+ + Glutamate <-> NADH + Ammonia + alpha-Ketoglutarate, 2-Oxoglutarate + H+, proton  (chloroplast)
   Genes: GLT1 [At5g53460]
   Note: Imported from aragem model, gpr from Uniprot

12. 4-aminobutanoate:2-oxoglutarate aminotransferase, EC 2.6.1.19
   alpha-Ketoglutarate, 2-Oxoglutarate + H+, proton + 4-Aminobutanoate <-> Glutamate + Succinate semialdehyde  (chloroplast)
   Genes: Potri.016G018500 or Potri.006G020900
   Note: Evidence and GPR from Uniprot or BRENDA

13. L-glutamate 1-carboxy-lyase (4-aminobutanoate-forming), EC 4.1.1.15
   Glutamate + H+, proton -> CO2, carbon dioxide + 4-Aminobutanoate  (chloroplast)
   Genes: Potri.T059300 or Potri.010G100500 or Potri.T059200 or Potri.008G141100 or Potri.004G075300 or Potri.004G075200 or Potri.012G039000
   Note: Evidence and GPR from Uniprot or BRENDA

14. carbon-dioxide:ammonia ligase (ADP-forming,carbamate-phosphorylating), EC 6.3.4.16
   H2O, water + 2 Adenosine 5-triphosphate + CO2, carbon dioxide + Ammonia -> 2 Adenosine 5-diphosphate + Orthophosphate + 3 H+, proton + Carbamoyl phosphate  (chloroplast)
   Genes: CARB [At1g29900]
   Note: Imported from aragem model, gpr from Uniprot

15. carbamoyl-phosphate:L-aspartate carbamoyltransferase, EC 2.1.3.2
   Aspartate + Carbamoyl phosphate -> Orthophosphate + H+, proton + N-Carbamoyl-L-aspartate  (chloroplast)
   Genes: LOC11426800 or lcl_NC_053045.1_prot_XP_003608511.2_4450 or lcl_NC_053046.1_prot_XP_003617619.1_4385

16. succinate-semialdehyde:NAD+ oxidoreductase, EC 1.2.1.16, 1.2.1.24
   H2O, water + NAD+ + Succinate semialdehyde -> NADH + H+, proton + Succinate  (chloroplast)
   Genes: Potri.016G102000 or Potri.010G174000 or Potri.008G081900
   Note: Evidence and GPR from Uniprot or BRENDA

17. (S)-1-pyrroline-5-carboxylate:NAD+ oxidoreductase, EC 1.2.1.88
   2 H2O, water + NAD+ + (S)-1-pyrroline-5-carboxylate -> NADH + Glutamate + H+, proton  (chloroplast)
   Genes: lcl_NC_053045.1_prot_XP_003609016.1_5214

18. L-aspartate:L-glutamine amido-ligase (AMP-forming), EC 6.3.5.4
   H2O, water + Adenosine 5-triphosphate + Aspartate + Glutamine -> Diphosphate, Pyrophosphate + Adenosine 5-monophosphate + Glutamate + H+, proton + L-Asparagine  (chloroplast)

19. L-asparagine amidohydrolase, EC 3.5.1.1, 3.5.1.38, 3.5.5.4
   H2O, water + L-Asparagine -> Ammonia + Aspartate  (chloroplast)
   Genes: Potri.004G199600 or Potri.006G207700 or Potri.009G161001 or Potri.016G074200 or Potri.002G122900 or Potri.014G080600 or Potri.012G063400 or Potri.014G022900
   Note: Evidence and GPR from Uniprot or BRENDA

20. L-Citrulline:L-aspartate ligase (AMP-forming), EC 6.3.4.5
   Adenosine 5-triphosphate + Aspartate + L-Citrulline -> Diphosphate, Pyrophosphate + Adenosine 5-monophosphate + N-(L-Arginino)succinate  (chloroplast)
   Genes: LOC11414012 or LOC11419138 or LOC11426372 or lcl_NC_053045.1_prot_XP_003608852.1_4951 or lcl_NC_053046.1_prot_XP_003613940.1_2261

21. 2-oxoglutaramate amidohydrolase, EC 3.5.1.111, 3.5.1.3
   H2O, water + 2-Oxoglutaramate -> Ammonia + alpha-Ketoglutarate, 2-Oxoglutarate + H+, proton  (chloroplast)
   Genes: AT5G12040 [At5g12040]
   Note: Imported from aragem model, gpr from Uniprot

22. 2-oxosuccinamate amidohydrolase, EC 3.5.1.3
   H2O, water + 2-Oxosuccinamate -> Ammonia + Oxaloacetate + H+, proton  (chloroplast)
   Genes: AT5G12040 [At5g12040]
   Note: Imported from aragem model, gpr from Uniprot

Subsystem: Alanine, aspartate and glutamate metabolism